A KEGG organism pathway
Organism: Rhodococcus sp. SGAir0479 (Prokaryotes > Bacteria > Actinomycetota > Rhodococcus)
Derived from the reference map by orthology, which does not show that the pathway is active here.
Only part of this genome's gene assignments is listed here.

[Reactions]
L-Cysteate => Taurine. L-Cysteate <=> Taurine + CO2 (R01682, EC 4.1.1.15). Catalysed by glutamate decarboxylase: E7742_18495.
Taurine => 5-L-Glutamyl-taurine. (5-L-Glutamyl)-peptide + Taurine <=> Peptide + 5-L-Glutamyl-taurine (R01687, EC 2.3.2.2). Catalysed by gamma-glutamyltranspeptidase / glutathione hydrolase: ggt (E7742_07620).
3-Sulfino-L-alanine => Hypotaurine. 3-Sulfino-L-alanine <=> Hypotaurine + CO2 (R02466, EC 4.1.1.15). Catalysed by glutamate decarboxylase: E7742_18495.

The pathway described above: Taurine and hypotaurine metabolism - Rhodococcus sp. SGAir0479
KEGG pathway rhsq00430
Class: Metabolism > Metabolism of other amino acids
